857099.9 (emmamglass/PATHGENN): Propanoate metabolism
Organism: Streptococcus mutans OMZ175
4 reactions and 6 genes.
The model file names no subsystems; reactions are grouped by the subsystem or pathway that their identifiers have in BiGG, VMH, KEGG or MetaCyc, so a group may be only a fragment of its pathway.
Gene identifiers with a prefix, such as achr:C2U31_11105, appear to be sequence matches in KEGG and can belong to other species.

- Propionate + ATP <=> Propionyl phosphate + ADP in the cytosol. ATP:propanoate phosphotransferase (EC 2.7.2.1, 2.7.2.15), encoded by achr:C2U31_11105 or smu:SMU_1978.
- Phosphate + Propionyl-CoA <=> CoA + Propionyl phosphate in the cytosol. PTAALT-RXN (EC 2.3.1.-, 2.3.1.222, 2.3.1.8), encoded by smj:SMULJ23_0989.
- 2-Hydroxybutyrate + NAD <=> NADH + H+ + 2-Oxobutyrate in the cytosol. 2-Hydroxybutyrate:NAD+ oxidoreductase (EC 1.1.1.27), encoded by smu:SMU_1115.
- CoA + 2-Oxobutyrate <=> Propionyl-CoA + Formate in the cytosol. 2-Oxobutanoate formate lyase (EC 2.3.1.-, 2.3.1.54), encoded by smu:SMU_402 or smut:SMUGS5_02130.

Genes: achr:C2U31_11105, smu:SMU_1978, smu:SMU_402, smut:SMUGS5_02130, smu:SMU_1115, smj:SMULJ23_0989